Pyruvate metabolism II: acetyl-CoA, acetogenesis from pyruvate in Paraburkholderia xenovorans LB400
Subsystem of Burkholderia_xenovorans_LB400_SEED_model (yw595/SEED), a genome-scale metabolic model of Paraburkholderia xenovorans LB400. It holds 6 reactions and 29 genes.

reaction | equation | compartment | EC | gene rule | PMID
rxn01871: acetyl-CoA:enzyme N6-(dihydrolipoyl)lysine S-acetyltransferase | Acetyl-CoA + Dihydrolipoamide ⇌ CoA + S-Acetyldihydrolipoamide | cytosol | 2.3.1.12 | (peg.5607) or (peg.6859) | -
rxn02342: 2-(alpha-Hydroxyethyl)thiamine diphosphate:lipoamide | Lipoamide + 2-Hydroxyethyl-ThPP ⇌ TPP + S-Acetyldihydrolipoamide | cytosol | 1.2.4.1 | (peg.4793) or (peg.5608) or (peg.998) | -
rxn00011: pyruvate:thiamin diphosphate acetaldehydetransferase | Pyruvate + TPP + H+ → CO2 + 2-Hydroxyethyl-ThPP | cytosol | 1.2.4.1 | (peg.4082) or (peg.4793) or (peg.5608) or (peg.57 and peg.58) or (peg.998) | -
rxn00544 | TPP + Acetaldehyde ⇌ 2-Hydroxyethyl-ThPP | cytosol | 4.1.1.1 | peg.4082 | -
rxn00506: Acetaldehyde:NAD+ oxidoreductase | H2O + NAD + Acetaldehyde → NADH + Acetate + 2 H+ | cytosol | 1.2.1.5 | (peg.1034) or (peg.1087) or (peg.1224) or (peg.1498) or (peg.1592) or (peg.1938) or (peg.233) or (peg.2752) or (peg.2848) or (peg.2952) or (peg.3134) or (peg.3248) or (peg.3531) or (peg.4081) or (peg.6869) or (peg.6984) or (peg.7052) or (peg.8263) or (peg.8665) or (peg.8695) | -
rxn00227: Acetyl phosphate phosphohydrolase | H2O + Acetylphosphate → Phosphate + Acetate + 2 H+ | cytosol | 3.6.1.7 | peg.4017 | -

Genes: peg.4082, peg.4793, peg.5608, peg.57, peg.58, peg.998, peg.5607, peg.6859, peg.1034, peg.1087, peg.1224, peg.1498, peg.1592, peg.1938, peg.233, peg.2752, peg.2848, peg.2952, peg.3134, peg.3248, peg.3531, peg.4081, peg.6869, peg.6984, peg.7052, peg.8263, peg.8665, peg.8695, peg.4017